One subsystem of bin25.fa_assembly.RAST.mdl (vicru93/Community-scale-metabolic-modelling-in-AD), a genome-scale metabolic model of an organism or community that the file does not name: 3 reactions and 7 genes.
The model file names no subsystems; reactions are grouped by the subsystem or pathway that their identifiers have in BiGG, VMH, KEGG or MetaCyc, so a group may be only a fragment of its pathway.

reaction | equation | compartment | EC | gene rule | PMID
glycerol:NAD+ 2-oxidoreductase | NADH + H+ + Glycerone → NAD + Glycerol | cytosol | 1.1.1.6 | - | -
ATP:glycerol 3-phosphotransferase | ATP + Glycerol → ADP + H+ + Glycerol-3-phosphate | cytosol | 2.7.1.30 | bin25.fa_assembly.RAST.CDS.1995_mRNA and bin25.fa_assembly.RAST.CDS.1995 | -
Glycerol:NAD+ oxidoreductase | NAD + Glycerol ⇌ NADH + H+ + D-Glyceraldehyde | cytosol | 1.1.1.21, 1.1.1.-, 1.1.1.72, 1.1.1.1 | bin25.fa_assembly.RAST.CDS.414_mRNA and bin25.fa_assembly.RAST.CDS.414 and bin25.fa_assembly.RAST.CDS.1374 and bin25.fa_assembly.RAST.CDS.1374_mRNA and bin25.fa_assembly.RAST.CDS.581 | -

Genes: bin25.fa_assembly.RAST.CDS.1995_mRNA, bin25.fa_assembly.RAST.CDS.1995, bin25.fa_assembly.RAST.CDS.414_mRNA, bin25.fa_assembly.RAST.CDS.414, bin25.fa_assembly.RAST.CDS.1374, bin25.fa_assembly.RAST.CDS.1374_mRNA, bin25.fa_assembly.RAST.CDS.581

Subsystem: Glycerolipid metabolism